One subsystem of Path2Models BMID000000140789, a genome-scale metabolic model of Cyanothece sp. (strain ATCC 51142): 1 reaction and 1 gene.
The model assigns no subsystems; reactions are grouped by the KEGG pathway of their KEGG reaction, so a group may be only a fragment of its pathway. Arrows are two-way because the pipeline did not curate directions.

reaction | equation | compartment | EC | gene rule | PMID
(1S,2R)-1-C-(indol-3-yl)glycerol 3-phosphate D-glyceraldehyde-3-phosphate-lyase | indole + D-glyceraldehyde 3-phosphate <-> (1S,2R)-1-C-(indol-3-yl)glycerol 3-phosphate(2-) | intracellular | 4.1.2.8, 4.2.1.20 | cce_2130 | -

Subsystem: Benzoxazinoid biosynthesis